Reactions with no subsystem in Shewanella sp. (part 1 of 3)
Subsystem of Shewanella_sp__NWS_MAG_00001__testmultiplegenomes_RAST_fbamodel_SEED_model (TheMEMOLab/SalmonMicrobialGenomeAtlas_SMGA), a genome-scale metabolic model of Shewanella sp.. It holds 294 reactions and 236 genes.

reaction | equation | compartment | EC | gene rule | PMID
rxn10126_c0: succinate dehyrdogenase | FADH2 + Ubiquinone-8 → FAD + H+ + Ubiquinol-8 | cytosol_0 | - | Shewanella_sp._NWS_MAG_00001__testmultiplegenomes.RAST.CDS.1226 or Shewanella_sp._NWS_MAG_00001__testmultiplegenomes.RAST.CDS.1227 | -
rxn05938_c0: pyruvate ferredoxin oxidoreductase | CO2 + Acetyl-CoA + H+ + Reducedferredoxin → CoA + Pyruvate + Oxidizedferredoxin | cytosol_0 | 1.2.7.1 | Shewanella_sp._NWS_MAG_00001__testmultiplegenomes.RAST.CDS.1929 | -
rxn00460_c0: UTP pyruvate 2 O phosphotransferase | Pyruvate + UTP → UDP + Phosphoenolpyruvate + H+ | cytosol_0 | 2.7.1.40 | Shewanella_sp._NWS_MAG_00001__testmultiplegenomes.RAST.CDS.2700 | -
rxn00411_c0: CTP pyruvate 2 O phosphotransferase | Pyruvate + CTP → Phosphoenolpyruvate + H+ + CDP | cytosol_0 | 2.7.1.40 | Shewanella_sp._NWS_MAG_00001__testmultiplegenomes.RAST.CDS.2700 | -
rxn05759_c0: hydrogen ferredoxin oxidoreductase | 2 H+ + 2 Reducedferredoxin ⇌ 2 Oxidizedferredoxin + H2 | cytosol_0 | 1.12.7.2, 1.12.99.- | (Shewanella_sp._NWS_MAG_00001__testmultiplegenomes.RAST.CDS.34 or Shewanella_sp._NWS_MAG_00001__testmultiplegenomes.RAST.CDS.902) or Shewanella_sp._NWS_MAG_00001__testmultiplegenomes.RAST.CDS.1110 or Shewanella_sp._NWS_MAG_00001__testmultiplegenomes.RAST.CDS.1109 or Shewanella_sp._NWS_MAG_00001__testmultiplegenomes.RAST.CDS.2059 | -
rxn00265_c0: citrate oxaloacetate lyase forming acetate from the pro S carboxymethyl group of citrate | Citrate → Acetate + Oxaloacetate | cytosol_0 | 4.1.3.6 | Shewanella_sp._NWS_MAG_00001__testmultiplegenomes.RAST.CDS.1827 or Shewanella_sp._NWS_MAG_00001__testmultiplegenomes.RAST.CDS.1826 or Shewanella_sp._NWS_MAG_00001__testmultiplegenomes.RAST.CDS.1828 | -
rxn00558_c0: D glucose 6 phosphate aldose ketose isomerase | D-glucose-6-phosphate ⇌ D-fructose-6-phosphate | cytosol_0 | 5.3.1.9 | Shewanella_sp._NWS_MAG_00001__testmultiplegenomes.RAST.CDS.1066 | -
rxn01480_c0: 3-Hydroxy-2-methylpropanoate:NAD+ oxidoreductase | NAD + 3-Hydroxyisobutyrate ⇌ NADH + H+ + 3-Oxo-2-methylpropanoate | cytosol_0 | 1.1.1.31 | (Shewanella_sp._NWS_MAG_00001__testmultiplegenomes.RAST.CDS.2366 or Shewanella_sp._NWS_MAG_00001__testmultiplegenomes.RAST.CDS.1020) or Shewanella_sp._NWS_MAG_00001__testmultiplegenomes.RAST.CDS.3047 | -
rxn00671_c0: 2-Methyl-3-oxopropanoate:NAD+ oxidoreductase (CoA-propanoylating) | NAD + CoA + 3-Oxo-2-methylpropanoate ⇌ NADH + CO2 + Propionyl-CoA | cytosol_0 | 1.2.1.27 | Shewanella_sp._NWS_MAG_00001__testmultiplegenomes.RAST.CDS.3051 | -
rxn01241_c0: Dihydrolipoamide:NAD+ oxidoreductase | NAD + Dihydrolipoamide ⇌ NADH + H+ + Lipoamide | cytosol_0 | 1.8.1.4 | (Shewanella_sp._NWS_MAG_00001__testmultiplegenomes.RAST.CDS.2886 or Shewanella_sp._NWS_MAG_00001__testmultiplegenomes.RAST.CDS.1313) or Shewanella_sp._NWS_MAG_00001__testmultiplegenomes.RAST.CDS.2886 | -
rxn06526_c0: protein dithiol NADP plus oxidoreductase | NADP + Protein dithiol ⇌ NADPH + H+ + Protein disulfide | cytosol_0 | 1.8.1.8 | Shewanella_sp._NWS_MAG_00001__testmultiplegenomes.RAST.CDS.86 | -
rxn05250_c0: FACOAL160(ISO) | ATP + CoA + fa6 → PPi + AMP + fa6coa | cytosol_0 | 6.2.1.3 | Shewanella_sp._NWS_MAG_00001__testmultiplegenomes.RAST.CDS.1257 or Shewanella_sp._NWS_MAG_00001__testmultiplegenomes.RAST.CDS.531 or Shewanella_sp._NWS_MAG_00001__testmultiplegenomes.RAST.CDS.3405 | -
rxn10210_c0: isohexadecanoyl-glycerol-3-phosphate O-acyltransferase | Glycerol-3-phosphate + fa6coa → CoA + 1-isohexadecanoyl-sn-glycerol 3-phosphate | cytosol_0 | 2.3.1.15 | Shewanella_sp._NWS_MAG_00001__testmultiplegenomes.RAST.CDS.2913 | -
rxn05457_c0: Acyl carrier protein acetyltransferase | CoA + Myristoyl-ACP ⇌ Myristoyl-CoA + ACP | cytosol_0 | - | Shewanella_sp._NWS_MAG_00001__testmultiplegenomes.RAST.CDS.672 | -
rxn08441_c0: myristoyl CoA hydrolase | H2O + Myristoyl-CoA → CoA + H+ + Myristic acid | cytosol_0 | 3.1.2.2 | Shewanella_sp._NWS_MAG_00001__testmultiplegenomes.RAST.CDS.2218 | -
rxn08839_c0: Lysophospholipase L2 (2-acylglycerophosphoethanolamine, n-C14:0) | H2O + 2-Acyl-sn-glycero-3-phosphoethanolamine tetradecanoyl ⇌ H+ + Glycerophosphoethanolamine + Myristic acid | cytosol_0 | 3.1.1.5 | Shewanella_sp._NWS_MAG_00001__testmultiplegenomes.RAST.CDS.436 | -
rxn08807_c0: Lysophospholipase L1 (2-acylglycerophosphoethanolamine, n-C16:1) (periplasm) | H2O + 1-Acyl-sn-glycero-3-phosphoethanolamine hexadec-9-enoyl ⇌ H+ + Glycerophosphoethanolamine + hexadecenoate | cytosol_0 | 3.1.1.5 | Shewanella_sp._NWS_MAG_00001__testmultiplegenomes.RAST.CDS.436 | -
rxn08838_c0: Lysophospholipase L2 (2-acylglycerophosphoethanolamine, n-C12:0) | H2O + 2-Acyl-sn-glycero-3-phosphoethanolamine dodecanoyl ⇌ H+ + Glycerophosphoethanolamine + ddca | cytosol_0 | 3.1.1.5 | Shewanella_sp._NWS_MAG_00001__testmultiplegenomes.RAST.CDS.436 | -
rxn08841_c0: Lysophospholipase L2 (2-acylglycerophosphoethanolamine, n-C16:0) | H2O + 2-Acyl-sn-glycero-3-phosphoethanolamine (n-C16:0) ⇌ H+ + Palmitate + Glycerophosphoethanolamine | cytosol_0 | 3.1.1.5 | Shewanella_sp._NWS_MAG_00001__testmultiplegenomes.RAST.CDS.436 | -
rxn08799_c0: Lysophospholipase L1 (2-acylglycerophosphotidate, n-C16:0) (periplasm) | H2O + 1-hexadecanoyl-sn-glycerol 3-phosphate ⇌ 2 H+ + Glycerol-3-phosphate + Palmitate | cytosol_0 | 3.1.1.5 | Shewanella_sp._NWS_MAG_00001__testmultiplegenomes.RAST.CDS.436 | -
rxn08557_c0: glycerol-3-phosphate dehydrogenase (menaquinone-8) | Glycerol-3-phosphate + Menaquinone 8 → Glycerone-phosphate + Menaquinol 8 | cytosol_0 | 1.1.99.5 | Shewanella_sp._NWS_MAG_00001__testmultiplegenomes.RAST.CDS.799 | -
rxn00743_c0: Glycerone phosphate phosphohydrolase (alkaline optimum) | H2O + Glycerone-phosphate → Phosphate + Glycerone | cytosol_0 | 3.1.3.1, 3.1.3.2 | Shewanella_sp._NWS_MAG_00001__testmultiplegenomes.RAST.CDS.3088 | -
rxn08527_c0: fumarate reductase | Fumarate + Menaquinol 8 ⇌ Succinate + Menaquinone 8 | cytosol_0 | 1.3.99.1 | Shewanella_sp._NWS_MAG_00001__testmultiplegenomes.RAST.CDS.1227 and Shewanella_sp._NWS_MAG_00001__testmultiplegenomes.RAST.CDS.1226 | -
rxn08528_c0: fumarate reductase | Fumarate + 2-Demethylmenaquinol 8 ⇌ Succinate + 2-Demethylmenaquinone 8 | cytosol_0 | 1.3.99.1 | Shewanella_sp._NWS_MAG_00001__testmultiplegenomes.RAST.CDS.1226 and Shewanella_sp._NWS_MAG_00001__testmultiplegenomes.RAST.CDS.1227 | -
rxn09180_c0: protoporphyrinogen oxidase (anaerobic) | 3 Fumarate + ProtoporphyrinogenIX ⇌ 3 Succinate + Protoporphyrin | cytosol_0 | 1.3.3.4 | Shewanella_sp._NWS_MAG_00001__testmultiplegenomes.RAST.CDS.460 or Shewanella_sp._NWS_MAG_00001__testmultiplegenomes.RAST.CDS.793 | -
rxn01816_c0: O-Succinyl-L-homoserine succinate-lyase (adding cysteine) | Succinate + H+ + Cystathionine ⇌ L-Cysteine + O-Succinyl-L-homoserine | cytosol_0 | 2.5.1.48 | Shewanella_sp._NWS_MAG_00001__testmultiplegenomes.RAST.CDS.290 | -
rxn12844_c0: Gly-Cys aminopeptidase | H2O + Gly-Cys ⇌ Glycine + L-Cysteine | cytosol_0 | 3.4.11.2 | Shewanella_sp._NWS_MAG_00001__testmultiplegenomes.RAST.CDS.683 or (Shewanella_sp._NWS_MAG_00001__testmultiplegenomes.RAST.CDS.2720 or Shewanella_sp._NWS_MAG_00001__testmultiplegenomes.RAST.CDS.330) or Shewanella_sp._NWS_MAG_00001__testmultiplegenomes.RAST.CDS.2188 or (Shewanella_sp._NWS_MAG_00001__testmultiplegenomes.RAST.CDS.3407 or Shewanella_sp._NWS_MAG_00001__testmultiplegenomes.RAST.CDS.3333) | -
rxn12637_c0: aminopeptidase | H2O + gly-asp-L ⇌ Glycine + L-Aspartate | cytosol_0 | 3.4.13.18 | Shewanella_sp._NWS_MAG_00001__testmultiplegenomes.RAST.CDS.683 or (Shewanella_sp._NWS_MAG_00001__testmultiplegenomes.RAST.CDS.330 or Shewanella_sp._NWS_MAG_00001__testmultiplegenomes.RAST.CDS.2720) or Shewanella_sp._NWS_MAG_00001__testmultiplegenomes.RAST.CDS.2188 or (Shewanella_sp._NWS_MAG_00001__testmultiplegenomes.RAST.CDS.3407 or Shewanella_sp._NWS_MAG_00001__testmultiplegenomes.RAST.CDS.3333) | -
rxn12846_c0: Gly-Phe aminopeptidase | H2O + Gly-Phe ⇌ Glycine + L-Phenylalanine | cytosol_0 | 3.4.11.2 | Shewanella_sp._NWS_MAG_00001__testmultiplegenomes.RAST.CDS.683 or (Shewanella_sp._NWS_MAG_00001__testmultiplegenomes.RAST.CDS.2720 or Shewanella_sp._NWS_MAG_00001__testmultiplegenomes.RAST.CDS.330) or Shewanella_sp._NWS_MAG_00001__testmultiplegenomes.RAST.CDS.2188 or (Shewanella_sp._NWS_MAG_00001__testmultiplegenomes.RAST.CDS.3407 or Shewanella_sp._NWS_MAG_00001__testmultiplegenomes.RAST.CDS.3333) | -
rxn12641_c0: aminopeptidase | H2O + L-alanylglycine ⇌ Glycine + L-Alanine | cytosol_0 | 3.4.13.18 | Shewanella_sp._NWS_MAG_00001__testmultiplegenomes.RAST.CDS.683 or (Shewanella_sp._NWS_MAG_00001__testmultiplegenomes.RAST.CDS.2720 or Shewanella_sp._NWS_MAG_00001__testmultiplegenomes.RAST.CDS.330) or Shewanella_sp._NWS_MAG_00001__testmultiplegenomes.RAST.CDS.2188 or (Shewanella_sp._NWS_MAG_00001__testmultiplegenomes.RAST.CDS.3407 or Shewanella_sp._NWS_MAG_00001__testmultiplegenomes.RAST.CDS.3333) | -
rxn12847_c0: Gly-Try aminopeptidase | H2O + Gly-Tyr ⇌ Glycine + L-Tyrosine | cytosol_0 | 3.4.11.2 | Shewanella_sp._NWS_MAG_00001__testmultiplegenomes.RAST.CDS.683 or (Shewanella_sp._NWS_MAG_00001__testmultiplegenomes.RAST.CDS.330 or Shewanella_sp._NWS_MAG_00001__testmultiplegenomes.RAST.CDS.2720) or Shewanella_sp._NWS_MAG_00001__testmultiplegenomes.RAST.CDS.2188 or (Shewanella_sp._NWS_MAG_00001__testmultiplegenomes.RAST.CDS.3407 or Shewanella_sp._NWS_MAG_00001__testmultiplegenomes.RAST.CDS.3333) | -
rxn12646_c0: aminopeptidase | H2O + Gly-Gln ⇌ Glycine + L-Glutamine | cytosol_0 | 3.4.13.18 | Shewanella_sp._NWS_MAG_00001__testmultiplegenomes.RAST.CDS.683 or (Shewanella_sp._NWS_MAG_00001__testmultiplegenomes.RAST.CDS.2720 or Shewanella_sp._NWS_MAG_00001__testmultiplegenomes.RAST.CDS.330) or Shewanella_sp._NWS_MAG_00001__testmultiplegenomes.RAST.CDS.2188 or (Shewanella_sp._NWS_MAG_00001__testmultiplegenomes.RAST.CDS.3333 or Shewanella_sp._NWS_MAG_00001__testmultiplegenomes.RAST.CDS.3407) | -
rxn12634_c0: methionyl aminopeptidase | H2O + gly-glu-L ⇌ L-Glutamate + Glycine | cytosol_0 | - | Shewanella_sp._NWS_MAG_00001__testmultiplegenomes.RAST.CDS.683 or (Shewanella_sp._NWS_MAG_00001__testmultiplegenomes.RAST.CDS.2720 or Shewanella_sp._NWS_MAG_00001__testmultiplegenomes.RAST.CDS.330) or Shewanella_sp._NWS_MAG_00001__testmultiplegenomes.RAST.CDS.2188 or (Shewanella_sp._NWS_MAG_00001__testmultiplegenomes.RAST.CDS.3407 or Shewanella_sp._NWS_MAG_00001__testmultiplegenomes.RAST.CDS.3333) | -
rxn01210_c0: 10-Formyltetrahydrofolate:L-glutamate ligase (ADP-forming) | ATP + L-Glutamate + 10-Formyltetrahydrofolate → ADP + Phosphate + H+ + 10-Formyl-THF-L-glutamate | cytosol_0 | 6.3.2.12, 6.3.2.17 | Shewanella_sp._NWS_MAG_00001__testmultiplegenomes.RAST.CDS.1500 and Shewanella_sp._NWS_MAG_00001__testmultiplegenomes.RAST.CDS.1500 | -
rxn12640_c0: methionyl aminopeptidase | H2O + ala-L-glu-L ⇌ L-Glutamate + L-Alanine | cytosol_0 | - | Shewanella_sp._NWS_MAG_00001__testmultiplegenomes.RAST.CDS.683 or (Shewanella_sp._NWS_MAG_00001__testmultiplegenomes.RAST.CDS.330 or Shewanella_sp._NWS_MAG_00001__testmultiplegenomes.RAST.CDS.2720) or Shewanella_sp._NWS_MAG_00001__testmultiplegenomes.RAST.CDS.2188 or (Shewanella_sp._NWS_MAG_00001__testmultiplegenomes.RAST.CDS.3407 or Shewanella_sp._NWS_MAG_00001__testmultiplegenomes.RAST.CDS.3333) | -
rxn02792_c0: gamma glutamyltranspeptidase family protein | L-Glutamate + H+ + L-3-Cyanoalanine → H2O + CO2 + gamma-Glutamyl-3-aminopropiononitrile | cytosol_0 | 2.3.2.2 | Shewanella_sp._NWS_MAG_00001__testmultiplegenomes.RAST.CDS.788 | -
bio1: GramNegativeBiomass auto biomass | 0.246697 L-Arginine + 40.1102 ATP + 0.0250106 Peptidoglycan polymer (n subunits) + 0.200831 L-Asparagine + 0.00280616 Mn2+ + 0.00280616 2-Demethylmenaquinone 8 + 0.00280616 Zn2+ + 0.0250106 Bactoprenyl diphosphate + 0.00280616 S-Adenosyl-L-methionine + 0.00280616 K+ + 0.0761465 L-Cysteine + 0.200831 L-Aspartate + 0.00280616 Spermidine + 0.00280616 Heme + 0.0841036 CTP + 0.0311453 phosphatidylethanolamine dioctadecanoyl + 0.00280616 Pyridoxal phosphate + 0.00280616 Cl- + 0.0197398 dATP + 0.0908319 UTP + 0.211073 L-Threonine + 0.00280616 TPP + 0.0472019 L-Tryptophan + 0.00280616 CoA + 0.0250106 core oligosaccharide lipid A + 0.352233 L-Valine + 0.00280616 Ca2+ + 0.179456 L-Serine + 0.0792636 L-Histidine + 0.0311453 Stearoylcardiolipin (B. subtilis) + 0.219088 L-Glutamine + 0.127801 L-Methionine + 0.154519 L-Phenylalanine + 0.00280616 NADP + 0.00280616 Menaquinone 8 + 0.00280616 fe3 + 0.00280616 Cu2+ + 0.00280616 BIOT + 0.00280616 5-Methyltetrahydrofolate + RNA transcription + 0.00280616 FAD + 0.00280616 GSH + 0.241799 L-Isoleucine + 0.375389 L-Leucine + 0.00280616 Fe2+ + 0.00280616 Siroheme + 0.135407 GTP + 0.184355 L-Proline + 0.00280616 FMN + 0.00280616 UDP-N-acetylglucosamine + 0.00280616 Co2+ + 0.427934 L-Alanine + 0.00280616 10-Formyltetrahydrofolate + 0.0311453 Phosphatidylglycerol dioctadecanoyl + 0.00280616 Ubiquinone-8 + 0.00280616 Tetrahydrofolate + 0.285438 L-Lysine + 0.0123054 dCTP + Protein biosynthesis + 0.00280616 ACP + 35.5403 H2O + 0.120677 L-Tyrosine + DNA replication + 0.219088 L-Glutamate + 0.50987 Glycine + 0.00280616 Riboflavin + 0.00280616 NAD + 0.0123054 dGTP + 0.0197398 TTP + 0.00280616 Putrescine + 0.00280616 Mg + 0.00280616 Sulfate + 0.00280616 Calomide → 0.00280616 Dimethylbenzimidazole + 0.00280616 apo-ACP + 40 H+ + 0.00280616 Cobinamide + 0.484608 PPi + 40 ADP + 39.9972 Phosphate + 0.0250106 Peptidoglycan polymer (n-1 subunits) + Biomass | cytosol_0 | - | - | -
rxn10199_c0: Peptidoglycan subunit synthesis | Undecaprenyl-diphospho-N-acetylmuramoyl--N-acetylglucosamine-L-ala-D-glu-meso-2-6-diaminopimeloyl-D-ala-D-ala + Peptidoglycan polymer (n-1 subunits) ⇌ Bactoprenyl diphosphate + Peptidoglycan polymer (n subunits) | cytosol_0 | - | Shewanella_sp._NWS_MAG_00001__testmultiplegenomes.RAST.CDS.3339 or Shewanella_sp._NWS_MAG_00001__testmultiplegenomes.RAST.CDS.313 | -
rxn12644_c0: methionyl aminopeptidase | H2O + ala-L-Thr-L ⇌ L-Alanine + L-Threonine | cytosol_0 | - | Shewanella_sp._NWS_MAG_00001__testmultiplegenomes.RAST.CDS.683 or (Shewanella_sp._NWS_MAG_00001__testmultiplegenomes.RAST.CDS.330 or Shewanella_sp._NWS_MAG_00001__testmultiplegenomes.RAST.CDS.2720) or Shewanella_sp._NWS_MAG_00001__testmultiplegenomes.RAST.CDS.2188 or (Shewanella_sp._NWS_MAG_00001__testmultiplegenomes.RAST.CDS.3333 or Shewanella_sp._NWS_MAG_00001__testmultiplegenomes.RAST.CDS.3407) | -
rxn12639_c0: aminopeptidase | H2O + Ala-Gln ⇌ L-Alanine + L-Glutamine | cytosol_0 | 3.4.13.18 | Shewanella_sp._NWS_MAG_00001__testmultiplegenomes.RAST.CDS.683 or (Shewanella_sp._NWS_MAG_00001__testmultiplegenomes.RAST.CDS.330 or Shewanella_sp._NWS_MAG_00001__testmultiplegenomes.RAST.CDS.2720) or Shewanella_sp._NWS_MAG_00001__testmultiplegenomes.RAST.CDS.2188 or (Shewanella_sp._NWS_MAG_00001__testmultiplegenomes.RAST.CDS.3407 or Shewanella_sp._NWS_MAG_00001__testmultiplegenomes.RAST.CDS.3333) | -
rxn12633_c0: aminopeptidase | H2O + ala-L-asp-L ⇌ L-Alanine + L-Aspartate | cytosol_0 | 3.4.13.18 | Shewanella_sp._NWS_MAG_00001__testmultiplegenomes.RAST.CDS.683 or (Shewanella_sp._NWS_MAG_00001__testmultiplegenomes.RAST.CDS.2720 or Shewanella_sp._NWS_MAG_00001__testmultiplegenomes.RAST.CDS.330) or Shewanella_sp._NWS_MAG_00001__testmultiplegenomes.RAST.CDS.2188 or (Shewanella_sp._NWS_MAG_00001__testmultiplegenomes.RAST.CDS.3333 or Shewanella_sp._NWS_MAG_00001__testmultiplegenomes.RAST.CDS.3407) | -
rxn12642_c0: aminopeptidase | H2O + Ala-His ⇌ L-Alanine + L-Histidine | cytosol_0 | 3.4.13.18 | Shewanella_sp._NWS_MAG_00001__testmultiplegenomes.RAST.CDS.683 or (Shewanella_sp._NWS_MAG_00001__testmultiplegenomes.RAST.CDS.2720 or Shewanella_sp._NWS_MAG_00001__testmultiplegenomes.RAST.CDS.330) or Shewanella_sp._NWS_MAG_00001__testmultiplegenomes.RAST.CDS.2188 or (Shewanella_sp._NWS_MAG_00001__testmultiplegenomes.RAST.CDS.3407 or Shewanella_sp._NWS_MAG_00001__testmultiplegenomes.RAST.CDS.3333) | -
rxn12636_c0: methionyl aminopeptidase | H2O + H+ + met-L-ala-L ⇌ L-Alanine + L-Methionine | cytosol_0 | - | Shewanella_sp._NWS_MAG_00001__testmultiplegenomes.RAST.CDS.683 or (Shewanella_sp._NWS_MAG_00001__testmultiplegenomes.RAST.CDS.2720 or Shewanella_sp._NWS_MAG_00001__testmultiplegenomes.RAST.CDS.330) or Shewanella_sp._NWS_MAG_00001__testmultiplegenomes.RAST.CDS.2188 or (Shewanella_sp._NWS_MAG_00001__testmultiplegenomes.RAST.CDS.3407 or Shewanella_sp._NWS_MAG_00001__testmultiplegenomes.RAST.CDS.3333) | -
rxn12635_c0: aminopeptidase | H2O + Gly-Met ⇌ Glycine + L-Methionine | cytosol_0 | 3.4.13.18 | Shewanella_sp._NWS_MAG_00001__testmultiplegenomes.RAST.CDS.683 or (Shewanella_sp._NWS_MAG_00001__testmultiplegenomes.RAST.CDS.330 or Shewanella_sp._NWS_MAG_00001__testmultiplegenomes.RAST.CDS.2720) or Shewanella_sp._NWS_MAG_00001__testmultiplegenomes.RAST.CDS.2188 or (Shewanella_sp._NWS_MAG_00001__testmultiplegenomes.RAST.CDS.3407 or Shewanella_sp._NWS_MAG_00001__testmultiplegenomes.RAST.CDS.3333) | -
rxn12845_c0: Gly-Leu aminopeptidase | H2O + Gly-Leu ⇌ Glycine + L-Leucine | cytosol_0 | 3.4.11.2 | Shewanella_sp._NWS_MAG_00001__testmultiplegenomes.RAST.CDS.683 or (Shewanella_sp._NWS_MAG_00001__testmultiplegenomes.RAST.CDS.2720 or Shewanella_sp._NWS_MAG_00001__testmultiplegenomes.RAST.CDS.330) or Shewanella_sp._NWS_MAG_00001__testmultiplegenomes.RAST.CDS.2188 or (Shewanella_sp._NWS_MAG_00001__testmultiplegenomes.RAST.CDS.3333 or Shewanella_sp._NWS_MAG_00001__testmultiplegenomes.RAST.CDS.3407) | -
rxn12645_c0: methionyl aminopeptidase | H2O + gly-asn-L ⇌ Glycine + L-Asparagine | cytosol_0 | - | Shewanella_sp._NWS_MAG_00001__testmultiplegenomes.RAST.CDS.683 or (Shewanella_sp._NWS_MAG_00001__testmultiplegenomes.RAST.CDS.330 or Shewanella_sp._NWS_MAG_00001__testmultiplegenomes.RAST.CDS.2720) or Shewanella_sp._NWS_MAG_00001__testmultiplegenomes.RAST.CDS.2188 or (Shewanella_sp._NWS_MAG_00001__testmultiplegenomes.RAST.CDS.3333 or Shewanella_sp._NWS_MAG_00001__testmultiplegenomes.RAST.CDS.3407) | -
rxn04989_c0: L phenylalanine tetrahydrobiopterin oxygen oxidoreductase4 hydroxylating | O2 + L-Phenylalanine + Tetrahydrobiopterin → L-Tyrosine + 4a-Hydroxytetrahydrobiopterin | cytosol_0 | 1.14.16.1 | Shewanella_sp._NWS_MAG_00001__testmultiplegenomes.RAST.CDS.2380 | -
rxn03236_c0: 4a-hydroxytetrahydrobiopterin hydro-lyase | 4a-Hydroxytetrahydrobiopterin ⇌ H2O + Dihydrobiopterin | cytosol_0 | 4.2.1.96 | Shewanella_sp._NWS_MAG_00001__testmultiplegenomes.RAST.CDS.2381 | -
rxn08976_c0: quinone reductase | NADH + H+ + 2-Demethylmenaquinone 8 → NAD + 2-Demethylmenaquinol 8 | cytosol_0 | 1.6.5.2, 1.6.5.3 | Shewanella_sp._NWS_MAG_00001__testmultiplegenomes.RAST.CDS.2185 or Shewanella_sp._NWS_MAG_00001__testmultiplegenomes.RAST.CDS.2767 | -
rxn08971_c0: NADH dehydrogenase (menaquinone-8 & 0 protons) | NADH + H+ + Menaquinone 8 → NAD + Menaquinol 8 | cytosol_0 | 1.6.5.3 | Shewanella_sp._NWS_MAG_00001__testmultiplegenomes.RAST.CDS.2185 or Shewanella_sp._NWS_MAG_00001__testmultiplegenomes.RAST.CDS.2767 | -
rxn09313_c0: Trimethylamine N-oxide reductase (menaquinol 8) | H+ + (CH3)3NO + Menaquinol 8 ⇌ H2O + (CH3)3N + Menaquinone 8 | cytosol_0 | - | Shewanella_sp._NWS_MAG_00001__testmultiplegenomes.RAST.CDS.1738 or Shewanella_sp._NWS_MAG_00001__testmultiplegenomes.RAST.CDS.1737 | -
rxn08336_c0: dihydroorotic acid (menaquinone-8) | S-Dihydroorotate + Menaquinone 8 → Orotate + Menaquinol 8 | cytosol_0 | 1.3.3.1 | Shewanella_sp._NWS_MAG_00001__testmultiplegenomes.RAST.CDS.1260 | -
rxn10262_c0: isopentadecanoyl-CDPdiacylglycerol:sn-glycerol-3-phosphate 3-phosphatidyltransferase | Glycerol-3-phosphate + CDP-1,2-diisopentadecanoylglycerol ⇌ CMP + Diisopentadecanoylphosphatidylglycerophosphate | cytosol_0 | 2.7.8.5 | Shewanella_sp._NWS_MAG_00001__testmultiplegenomes.RAST.CDS.2520 | -
rxn10268_c0: isopentadecanoyl-Phosphatidylglycerophosphate phosphohydrolase | H2O + Diisopentadecanoylphosphatidylglycerophosphate → Phosphate + H+ + Diisopentadecanoylphosphatidylglycerol | cytosol_0 | 3.1.3.27 | Shewanella_sp._NWS_MAG_00001__testmultiplegenomes.RAST.CDS.3255 or Shewanella_sp._NWS_MAG_00001__testmultiplegenomes.RAST.CDS.123 | -
rxn10209_c0: anteisopentadecanoyl-glycerol-3-phosphate O-acyltransferase | Glycerol-3-phosphate + fa4coa → CoA + 1-anteisopentadecanoyl-sn-glycerol 3-phosphate | cytosol_0 | 2.3.1.15 | Shewanella_sp._NWS_MAG_00001__testmultiplegenomes.RAST.CDS.2913 | -
rxn10205_c0: isoheptadecanoyl-glycerol-3-phosphate O-acyltransferase | Glycerol-3-phosphate + fa11coa → CoA + 1-isoheptadecanoyl-sn-glycerol 3-phosphate | cytosol_0 | 2.3.1.15 | Shewanella_sp._NWS_MAG_00001__testmultiplegenomes.RAST.CDS.2913 | -
rxn08817_c0: Lysophospholipase L2 (2-acylglycerophosphotidate, n-C12:0) | H2O + 2-dodecanoyl-sn-glycerol 3-phosphate ⇌ 2 H+ + Glycerol-3-phosphate + ddca | cytosol_0 | 3.1.1.5 | Shewanella_sp._NWS_MAG_00001__testmultiplegenomes.RAST.CDS.436 | -
rxn08796_c0: Lysophospholipase L1 (2-acylglycerophosphotidate, n-C12:0) (periplasm) | H2O + 1-dodecanoyl-sn-glycerol 3-phosphate ⇌ H+ + Glycerol-3-phosphate + ddca | cytosol_0 | 3.1.1.5 | Shewanella_sp._NWS_MAG_00001__testmultiplegenomes.RAST.CDS.436 | -
rxn08823_c0: Lysophospholipase L2 (2-acylglycerophosphotidate, n-C18:1) | H2O + 2-octadec-11-enoyl-sn-glycerol 3-phosphate ⇌ 2 H+ + Glycerol-3-phosphate + octadecenoate | cytosol_0 | 3.1.1.5 | Shewanella_sp._NWS_MAG_00001__testmultiplegenomes.RAST.CDS.436 | -
rxn08802_c0: Lysophospholipase L1 (2-acylglycerophosphotidate, n-C18:1) (periplasm) | H2O + 1-octadec-11-enoyl-sn-glycerol 3-phosphate ⇌ 2 H+ + Glycerol-3-phosphate + octadecenoate | cytosol_0 | 3.1.1.5 | Shewanella_sp._NWS_MAG_00001__testmultiplegenomes.RAST.CDS.436 | -
rxn10263_c0: anteisopentadecanoyl-CDPdiacylglycerol:sn-glycerol-3-phosphate 3-phosphatidyltransferase | Glycerol-3-phosphate + CDP-1,2-dianteisopentadecanoylglycerol ⇌ CMP + Dianteisopentadecanoylphosphatidylglycerophosphate | cytosol_0 | 2.7.8.5 | Shewanella_sp._NWS_MAG_00001__testmultiplegenomes.RAST.CDS.2520 | -
rxn10269_c0: anteisopentadecanoyl-Phosphatidylglycerophosphate phosphohydrolase | H2O + Dianteisopentadecanoylphosphatidylglycerophosphate → Phosphate + H+ + Dianteisopentadecanoylphosphatidylglycerol | cytosol_0 | 3.1.3.27 | Shewanella_sp._NWS_MAG_00001__testmultiplegenomes.RAST.CDS.3255 or Shewanella_sp._NWS_MAG_00001__testmultiplegenomes.RAST.CDS.123 | -
rxn08551_c0: glycerol-3-phosphate acyltransferase (C18:0) | H+ + Glycerol-3-phosphate + Octadecanoyl-ACP → ACP + 1-octadecanoyl-sn-glycerol 3-phosphate | cytosol_0 | 2.3.1.15 | Shewanella_sp._NWS_MAG_00001__testmultiplegenomes.RAST.CDS.2913 | -
rxn05459_c0: stearyl-ACP:[acyl-carrier-protein] transferase | CoA + H+ + Octodecanoyl-ACP ⇌ strcoa + ACP | cytosol_0 | 2.3.1.3 | Shewanella_sp._NWS_MAG_00001__testmultiplegenomes.RAST.CDS.672 | -
rxn08017_c0: acyl-[acyl-carrier-protein] synthetase  (n-C16:1) | ATP + ACP + hexadecenoate → PPi + AMP + 2 H+ + Hexadecenoyl-ACP | cytosol_0 | 6.2.1.20 | Shewanella_sp._NWS_MAG_00001__testmultiplegenomes.RAST.CDS.1897 or Shewanella_sp._NWS_MAG_00001__testmultiplegenomes.RAST.CDS.1898 or Shewanella_sp._NWS_MAG_00001__testmultiplegenomes.RAST.CDS.670 | -
rxn08550_c0: glycerol-3-phosphate acyltransferase (C16:1) | 2 H+ + Glycerol-3-phosphate + Hexadecenoyl-ACP → ACP + 1-hexadec-9-enoyl-sn-glycerol 3-phosphate | cytosol_0 | 2.3.1.15 | Shewanella_sp._NWS_MAG_00001__testmultiplegenomes.RAST.CDS.2913 | -
rxn08020_c0: laurate acyl carrier protein ligase | ATP + ddca + ACP → PPi + AMP + H+ + Dodecanoyl-ACP | cytosol_0 | 6.2.1.20 | Shewanella_sp._NWS_MAG_00001__testmultiplegenomes.RAST.CDS.1897 or Shewanella_sp._NWS_MAG_00001__testmultiplegenomes.RAST.CDS.1898 or Shewanella_sp._NWS_MAG_00001__testmultiplegenomes.RAST.CDS.670 | -
rxn08546_c0: glycerol-3-phosphate acyltransferase (C12:0) | Glycerol-3-phosphate + Dodecanoyl-ACP → ACP + 1-dodecanoyl-sn-glycerol 3-phosphate | cytosol_0 | 2.3.1.15 | Shewanella_sp._NWS_MAG_00001__testmultiplegenomes.RAST.CDS.2913 or (Shewanella_sp._NWS_MAG_00001__testmultiplegenomes.RAST.CDS.670 or Shewanella_sp._NWS_MAG_00001__testmultiplegenomes.RAST.CDS.1897 or Shewanella_sp._NWS_MAG_00001__testmultiplegenomes.RAST.CDS.1898) | -
rxn08015_c0: acyl-[acyl-carrier-protein] synthetase  (n-C14:1) | ATP + ACP + tetradecenoate → PPi + AMP + 2 H+ + Tetradecenoyl-ACP | cytosol_0 | 6.2.1.20 | Shewanella_sp._NWS_MAG_00001__testmultiplegenomes.RAST.CDS.670 or Shewanella_sp._NWS_MAG_00001__testmultiplegenomes.RAST.CDS.1898 or Shewanella_sp._NWS_MAG_00001__testmultiplegenomes.RAST.CDS.1897 | -
rxn08548_c0: glycerol-3-phosphate acyltransferase (C14:1) | 2 H+ + Glycerol-3-phosphate + Tetradecenoyl-ACP → ACP + 1-tetradec-7-enoyl-sn-glycerol 3-phosphate | cytosol_0 | 2.3.1.15 | Shewanella_sp._NWS_MAG_00001__testmultiplegenomes.RAST.CDS.2913 or (Shewanella_sp._NWS_MAG_00001__testmultiplegenomes.RAST.CDS.1898 or Shewanella_sp._NWS_MAG_00001__testmultiplegenomes.RAST.CDS.1897 or Shewanella_sp._NWS_MAG_00001__testmultiplegenomes.RAST.CDS.670) | -
rxn08798_c0: Lysophospholipase L1 (2-acylglycerophosphotidate, n-C14:1) (periplasm) | H2O + 1-tetradec-7-enoyl-sn-glycerol 3-phosphate → 2 H+ + Glycerol-3-phosphate + tetradecenoate | cytosol_0 | 3.1.1.5 | Shewanella_sp._NWS_MAG_00001__testmultiplegenomes.RAST.CDS.436 | -
rxn09111_c0: Phosphatidylglycerol synthase (n-C16:0) | Glycerol-3-phosphate + CDP-1,2-dihexadecanoylglycerol ⇌ CMP + Phosphatidylglycerophosphate dihexadecanoyl | cytosol_0 | 2.7.8.5 | Shewanella_sp._NWS_MAG_00001__testmultiplegenomes.RAST.CDS.2520 | -
rxn09104_c0: phosphatidylglycerol phosphate phosphatase (n-C16:0) | H2O + Phosphatidylglycerophosphate dihexadecanoyl → Phosphate + H+ + Phosphatidylglycerol dihexadecanoyl | cytosol_0 | 3.1.3.27 | Shewanella_sp._NWS_MAG_00001__testmultiplegenomes.RAST.CDS.3255 or Shewanella_sp._NWS_MAG_00001__testmultiplegenomes.RAST.CDS.123 | -
rxn08120_c0: apolipoprotein N-acyltransferase (phosphatidylglycerol, periplasm) | applipoprotein + Phosphatidylglycerol dihexadecanoyl ⇌ H+ + Lipoprotein + 2-Acyl-sn-glycero-3-phosphoglycerol hexadecanoyl | cytosol_0 | - | Shewanella_sp._NWS_MAG_00001__testmultiplegenomes.RAST.CDS.1358 | -
rxn08119_c0: apolipoprotein N-acyltransferase (phosphatidylethanolamine, periplasm) | applipoprotein + phosphatidylethanolamine dihexadecanoyl ⇌ H+ + Lipoprotein + 2-Acyl-sn-glycero-3-phosphoethanolamine (n-C16:0) | cytosol_0 | - | Shewanella_sp._NWS_MAG_00001__testmultiplegenomes.RAST.CDS.1358 | -
rxn08848_c0: Lysophospholipase L2 (2-acylglycerophosphoglycerol, n-C16:0) | H2O + 2-Acyl-sn-glycero-3-phosphoglycerol hexadecanoyl ⇌ H+ + Palmitate + Glycerophosphoglycerol | cytosol_0 | 3.1.1.5 | Shewanella_sp._NWS_MAG_00001__testmultiplegenomes.RAST.CDS.436 | -
rxn08820_c0: Lysophospholipase L2 (2-acylglycerophosphotidate, n-C16:0) | H2O + 2-hexadecanoyl-sn-glycerol 3-phosphate ⇌ 2 H+ + Glycerol-3-phosphate + Palmitate | cytosol_0 | 3.1.1.5 | Shewanella_sp._NWS_MAG_00001__testmultiplegenomes.RAST.CDS.436 | -
rxn09114_c0: Phosphatidylglycerol synthase (n-C18:1) | Glycerol-3-phosphate + CDP-1,2-dioctadec-11-enoylglycerol ⇌ CMP + Phosphatidylglycerophosphate dioctadec-11-enoyl | cytosol_0 | 2.7.8.5 | Shewanella_sp._NWS_MAG_00001__testmultiplegenomes.RAST.CDS.2520 | -
rxn09107_c0: phosphatidylglycerol phosphate phosphatase (n-C18:1) | H2O + Phosphatidylglycerophosphate dioctadec-11-enoyl → Phosphate + H+ + Phosphatidylglycerol dioctadec-11-enoyl | cytosol_0 | 3.1.3.27 | Shewanella_sp._NWS_MAG_00001__testmultiplegenomes.RAST.CDS.3255 or Shewanella_sp._NWS_MAG_00001__testmultiplegenomes.RAST.CDS.123 | -
rxn08822_c0: Lysophospholipase L2 (2-acylglycerophosphotidate, n-C18:0) | H2O + 2-octadecanoyl-sn-glycerol 3-phosphate ⇌ 2 H+ + Glycerol-3-phosphate + ocdca | cytosol_0 | 3.1.1.5 | Shewanella_sp._NWS_MAG_00001__testmultiplegenomes.RAST.CDS.436 | -
rxn10208_c0: isopentadecanoyl-glycerol-3-phosphate O-acyltransferase | Glycerol-3-phosphate + fa3coa → CoA + 1-isopentadecanoyl-sn-glycerol 3-phosphate | cytosol_0 | 2.3.1.15 | Shewanella_sp._NWS_MAG_00001__testmultiplegenomes.RAST.CDS.2913 | -
rxn08801_c0: Lysophospholipase L1 (2-acylglycerophosphotidate, n-C18:0) (periplasm) | H2O + 1-octadecanoyl-sn-glycerol 3-phosphate ⇌ H+ + Glycerol-3-phosphate + ocdca | cytosol_0 | 3.1.1.5 | Shewanella_sp._NWS_MAG_00001__testmultiplegenomes.RAST.CDS.436 | -
rxn10264_c0: isohexadecanoyl-CDPdiacylglycerol:sn-glycerol-3-phosphate 3-phosphatidyltransferase | Glycerol-3-phosphate + CDP-1,2-diisohexadecanoylglycerol ⇌ CMP + Diisohexadecanoylphosphatidylglycerophosphate | cytosol_0 | 2.7.8.5 | Shewanella_sp._NWS_MAG_00001__testmultiplegenomes.RAST.CDS.2520 | -
rxn10270_c0: isohexadecanoyl-Phosphatidylglycerophosphate phosphohydrolase | H2O + Diisohexadecanoylphosphatidylglycerophosphate → Phosphate + H+ + Diisohexadecanoylphosphatidylglycerol | cytosol_0 | 3.1.3.27 | Shewanella_sp._NWS_MAG_00001__testmultiplegenomes.RAST.CDS.3255 or Shewanella_sp._NWS_MAG_00001__testmultiplegenomes.RAST.CDS.123 | -
rxn08821_c0: Lysophospholipase L2 (2-acylglycerophosphotidate, n-C16:1) | H2O + 2-hexadec-9-enoyl-sn-glycerol 3-phosphate ⇌ 2 H+ + Glycerol-3-phosphate + hexadecenoate | cytosol_0 | 3.1.1.5 | Shewanella_sp._NWS_MAG_00001__testmultiplegenomes.RAST.CDS.436 | -
rxn09113_c0: Phosphatidylglycerol synthase (n-C18:0) | Glycerol-3-phosphate + CDP-1,2-dioctadecanoylglycerol ⇌ CMP + Phosphatidylglycerophosphate dioctadecanoyl | cytosol_0 | 2.7.8.5 | Shewanella_sp._NWS_MAG_00001__testmultiplegenomes.RAST.CDS.2520 | -
rxn09106_c0: phosphatidylglycerol phosphate phosphatase (n-C18:0) | H2O + Phosphatidylglycerophosphate dioctadecanoyl → Phosphate + H+ + Phosphatidylglycerol dioctadecanoyl | cytosol_0 | 3.1.3.27 | Shewanella_sp._NWS_MAG_00001__testmultiplegenomes.RAST.CDS.3255 or Shewanella_sp._NWS_MAG_00001__testmultiplegenomes.RAST.CDS.123 | -
rxn10336_c0: stearoyl-cardiolipin synthase | 2 Phosphatidylglycerol dioctadecanoyl → Glycerol + Stearoylcardiolipin (B. subtilis) | cytosol_0 | - | unknown gene | -
rxn08547_c0: glycerol-3-phosphate acyltransferase (C14:0) | Glycerol-3-phosphate + Myristoyl-ACP → ACP + 1-tetradecanoyl-sn-glycerol 3-phosphate | cytosol_0 | 2.3.1.15 | Shewanella_sp._NWS_MAG_00001__testmultiplegenomes.RAST.CDS.2913 | -
rxn08084_c0: 1-tetradecanoyl-sn-glycerol 3-phosphate O-acyltransferase (n-C14:0) | H+ + Myristoyl-ACP + 1-tetradecanoyl-sn-glycerol 3-phosphate → ACP + 1,2-ditetradecanoyl-sn-glycerol 3-phosphate | cytosol_0 | 2.3.1.51 | Shewanella_sp._NWS_MAG_00001__testmultiplegenomes.RAST.CDS.218 | -
rxn08307_c0: CDP-diacylglycerol synthetase (n-C14:0) | CTP + 1,2-ditetradecanoyl-sn-glycerol 3-phosphate → PPi + H+ + CDP-1,2-ditetradecanoylglycerol | cytosol_0 | 2.7.7.41 | Shewanella_sp._NWS_MAG_00001__testmultiplegenomes.RAST.CDS.689 | -
rxn09206_c0: Phosphatidylserine syntase (n-C14:0) | L-Serine + CDP-1,2-ditetradecanoylglycerol → CMP + 2 H+ + phosphatidylserine ditetradecanoyl | cytosol_0 | 2.7.8.8 | Shewanella_sp._NWS_MAG_00001__testmultiplegenomes.RAST.CDS.1541 or Shewanella_sp._NWS_MAG_00001__testmultiplegenomes.RAST.CDS.490 | -
rxn09198_c0: Phosphatidylserine decarboxylase (n-C14:0) | 2 H+ + phosphatidylserine ditetradecanoyl → CO2 + phosphatidylethanolamine ditetradecanoyl | cytosol_0 | 4.1.1.65 | Shewanella_sp._NWS_MAG_00001__testmultiplegenomes.RAST.CDS.935 | -
rxn09109_c0: Phosphatidylglycerol synthase (n-C14:0) | Glycerol-3-phosphate + CDP-1,2-ditetradecanoylglycerol ⇌ CMP + Phosphatidylglycerophosphate ditetradecanoyl | cytosol_0 | 2.7.8.5 | Shewanella_sp._NWS_MAG_00001__testmultiplegenomes.RAST.CDS.2520 | -
rxn09102_c0: phosphatidylglycerol phosphate phosphatase (n-C14:0) | H2O + Phosphatidylglycerophosphate ditetradecanoyl → Phosphate + H+ + Phosphatidylglycerol ditetradecanoyl | cytosol_0 | 3.1.3.27 | Shewanella_sp._NWS_MAG_00001__testmultiplegenomes.RAST.CDS.3255 or Shewanella_sp._NWS_MAG_00001__testmultiplegenomes.RAST.CDS.123 | -